One subsystem of Generated from BioCyc Pathway/Genome Database (bernardnguyen/RetSynth), a genome-scale metabolic model of an organism or community that the file does not name: 5 reactions and 8 genes.

1. succinyl-CoA:L-arginine N2-succinyltransferase, EC 2.3.1.109
   L-arginine + succinyl-CoA => H+ + N2-succinyl-L-arginine + coenzyme A  (CCO-CYTOSOL)
   Genes: (b1747) or (G-8983 and G-8984)

2. N2-succinyl-L-arginine iminohydrolase (decarboxylating), EC 3.5.3.23
   2 H+ + N2-succinyl-L-arginine + 2 H2O => 2 ammonium + N2-succinyl-L-ornithine + CO2  (CCO-CYTOSOL)
   Genes: b1745

3. N2-succinyl-L-ornithine:2-oxoglutarate 5-aminotransferase, EC 2.6.1.81
   N2-succinyl-L-ornithine + 2-oxoglutarate <=> L-glutamate + N2-succinyl-L-glutamate 5-semialdehyde  (CCO-CYTOSOL)
   Genes: (b1748) or (G-8985)

4. N-succinyl-L-glutamate 5-semialdehyde:NAD+ oxidoreductase, EC 1.2.1.71
   N2-succinyl-L-glutamate 5-semialdehyde + NAD+ + H2O => N2-succinylglutamate + NADH + 2 H+  (CCO-CYTOSOL)
   Genes: b1746

5. N-succinyl-L-glutamate amidohydrolase, EC 3.5.1.96
   N2-succinylglutamate + H2O => L-glutamate + succinate  (CCO-CYTOSOL)
   Genes: b1744

Subsystem: L-arginine degradation II (AST pathway)